SRR9274939.asm1 (Gibbons-Lab/2021_microbiome_course_data): Cell Envelope Biosynthesis
Organism: an organism or community that the file does not name
48 reactions and 22 genes.
The model file names no subsystems; reactions are grouped by the subsystem or pathway that their identifiers have in BiGG, VMH, KEGG or MetaCyc, so a group may be only a fragment of its pathway.

reaction | equation | compartment | EC | gene rule | PMID
D-alanine-D-alanine ligase (reversible) | 2 D-Alanine + ATP ⇌ ADP + D-Alanyl-D-alanine + H+ + Phosphate | cytosol | 6.3.2.4 | k141_64_5 | -
UDP-N-acetylmuramoyl-L-alanyl-D-glutamyl-meso-2,6-diaminopimeloyl-D-alanyl-D-alanine synthetase | D-Alanyl-D-alanine + ATP + UDP-N-acetylmuramoyl-L-alanyl-D-gamma-glutamyl-meso-2,6-diaminopimelate → ADP + H+ + Phosphate + UDP-N-acetylmuramoyl-L-alanyl-D-glutamyl-meso-2,6-diaminopimeloyl-D-alanyl-D-alanine | cytosol | 6.3.2.10 | k141_56_17 | -
Phospho-N-acetylmuramoyl-pentapeptide-transferase (meso-2,6-diaminopimelate) | Undecaprenyl phosphate + UDP-N-acetylmuramoyl-L-alanyl-D-glutamyl-meso-2,6-diaminopimeloyl-D-alanyl-D-alanine → Undecaprenyl-diphospho-N-acetylmuramoyl-L-alanyl-D-glutamyl-meso-2,6-diaminopimeloyl-D-alanyl-D-alanine + UMP | cytosol | 2.7.8.13 | k141_56_16 | -
UDP-N-acetylglucosamine-N-acetylmuramyl-(pentapeptide)pyrophosphoryl-undecaprenol N-acetylglucosamine transferase | UDP-N-acetyl-D-glucosamine + Undecaprenyl-diphospho-N-acetylmuramoyl-L-alanyl-D-glutamyl-meso-2,6-diaminopimeloyl-D-alanyl-D-alanine → H+ + Undecaprenyl-diphospho-N-acetylmuramoyl-(N-acetylglucosamine)-L-ala-D-glu-meso-2,6-diaminopimeloyl-D-ala-D-ala + UDP | cytosol | 2.4.1.227 | k141_56_13 | -
Fatty-acid-CoA ligase (decanoate transport via vectoral Co-A coupling) | ATP [cytosol] + CoA [cytosol] + Decanoate (n-C10:0) [periplasm] + H+ [periplasm] → AMP [cytosol] + Decanoyl-CoA (n-C10:0CoA) [cytosol] + H+ [cytosol] + Diphosphate [cytosol] | several | - | k141_30_15 or k141_38_82 | -
Fatty-acid-CoA thioesterase (decanoate) | Decanoyl-CoA (n-C10:0CoA) + H2O → CoA + Decanoate (n-C10:0) + H+ | cytosol | 3.1.2.2 | k141_27_165 | -
Fatty-acid-CoA ligase (dodecanoate transport via vectoral Co-A coupling) | ATP [cytosol] + CoA [cytosol] + Dodecanoate (n-C12:0) [periplasm] + H+ [periplasm] → AMP [cytosol] + Dodecanoyl-CoA (n-C12:0CoA) [cytosol] + H+ [cytosol] + Diphosphate [cytosol] | several | - | k141_30_15 or k141_38_82 | -
Fatty-acid-CoA thioesterase (dodecanoate) | Dodecanoyl-CoA (n-C12:0CoA) + H2O → CoA + Dodecanoate (n-C12:0) + H+ | cytosol | 3.1.2.2 | k141_27_165 | -
Acyl-[acyl-carrier-protein] synthetase  (n-C12:0) | Acyl carrier protein + ATP + Dodecanoate (n-C12:0) → AMP + Dodecanoyl-ACP (n-C12:0ACP) + Diphosphate | cytosol | 6.2.1. | k141_30_15 | -
Fatty-acyl-ACP hydrolase | Dodecanoyl-ACP (n-C12:0ACP) + H2O → Acyl carrier protein + Dodecanoate (n-C12:0) + H+ | cytosol | 3.1.2.21 | k141_27_9 | -
Acyl-[acyl-carrier-protein] synthetase  (n-C14:1) | Acyl carrier protein + ATP + Tetradecenoate (n-C14:1) → AMP + Diphosphate + Cis-tetradec-7-enoyl-[acyl-carrier protein] (n-C14:1) | cytosol | 6.2.1.20 | k141_30_15 | -
Fatty-acyl-ACP hydrolase | H2O + Cis-tetradec-7-enoyl-[acyl-carrier protein] (n-C14:1) → Acyl carrier protein + H+ + Tetradecenoate (n-C14:1) | cytosol | 3.1.2.14 | k141_27_9 | -
Acyl-[acyl-carrier-protein] synthetase  (n-C16:1) | Acyl carrier protein + ATP + Hexadecenoate (n-C16:1) → AMP + Cis-hexadec-9-enoyl-[acyl-carrier protein] (n-C16:1) + Diphosphate | cytosol | - | k141_30_15 | -
Fatty-acyl-ACP hydrolase | H2O + Cis-hexadec-9-enoyl-[acyl-carrier protein] (n-C16:1) → Acyl carrier protein + H+ + Hexadecenoate (n-C16:1) | cytosol | 3.1.2.14 | k141_27_9 | -
Acyl-[acyl-carrier-protein] synthetase  (n-C8:0) | Acyl carrier protein + ATP + Octanoate (n-C8:0) → AMP + Octanoyl-ACP (n-C8:0ACP) + Diphosphate | cytosol | 6.2.1. | k141_30_15 | -
Fatty-acyl-ACP hydrolase | H2O + Octanoyl-ACP (n-C8:0ACP) → Acyl carrier protein + H+ + Octanoate (n-C8:0) | cytosol | 3.1.2.21 | - | -
Fatty-acid-CoA ligase (tetradecanoate transport via vectoral Co-A coupling) | ATP [cytosol] + CoA [cytosol] + H+ [periplasm] + Tetradecanoate (n-C14:0) [periplasm] → AMP [cytosol] + H+ [cytosol] + Diphosphate [cytosol] + Tetradecanoyl-CoA (n-C14:0CoA) [cytosol] | several | - | k141_30_15 or k141_38_82 | -
Fatty-acid-CoA thioesterase (tetradecanoate) | H2O + Tetradecanoyl-CoA (n-C14:0CoA) → CoA + H+ + Tetradecanoate (n-C14:0) | cytosol | 3.1.2.2 | k141_27_165 | -
Fatty-acid-CoA ligase (tetradecenoate transport via vectoral Co-A coupling) | ATP [cytosol] + CoA [cytosol] + H+ [periplasm] + Tetradecenoate (n-C14:1) [periplasm] → AMP [cytosol] + H+ [cytosol] + Diphosphate [cytosol] + Tetradecenoyl-CoA (n-C14:1CoA) [cytosol] | several | - | k141_30_15 or k141_38_82 | -
Fatty-acid-CoA thioesterase (tetradecenoate) | H2O + Tetradecenoyl-CoA (n-C14:1CoA) → CoA + H+ + Tetradecenoate (n-C14:1) | cytosol | - | k141_27_165 | -
Fatty-acid-CoA ligase (hexadecanoate transport via vectoral Co-A coupling) | ATP [cytosol] + CoA [cytosol] + H+ [periplasm] + Hexadecanoate (n-C16:0) [periplasm] → AMP [cytosol] + H+ [cytosol] + Palmitoyl-CoA (n-C16:0CoA) [cytosol] + Diphosphate [cytosol] | several | - | k141_30_15 or k141_38_82 | -
Fatty-acid-CoA thioesterase (hexadecanoate) | H2O + Palmitoyl-CoA (n-C16:0CoA) → CoA + H+ + Hexadecanoate (n-C16:0) | cytosol | 3.1.2.2, 3.1.2.22 | k141_27_165 | -
Fatty-acid-CoA ligase (hexadecenoate transport via vectoral Co-A coupling) | ATP [cytosol] + CoA [cytosol] + H+ [periplasm] + Hexadecenoate (n-C16:1) [periplasm] → AMP [cytosol] + H+ [cytosol] + Hexadecenoyl-CoA (n-C16:1CoA) [cytosol] + Diphosphate [cytosol] | several | - | k141_30_15 or k141_38_82 | -
Fatty-acid-CoA thioesterase (hexadecenoate) | H2O + Hexadecenoyl-CoA (n-C16:1CoA) → CoA + H+ + Hexadecenoate (n-C16:1) | cytosol | - | k141_27_165 | -
Fatty-acid-CoA ligase (octadecanoate transport via vectoral Co-A coupling) | ATP [cytosol] + CoA [cytosol] + H+ [periplasm] + Octadecanoate (n-C18:0) [periplasm] → AMP [cytosol] + H+ [cytosol] + Diphosphate [cytosol] + Stearoyl-CoA (n-C18:0CoA) [cytosol] | several | - | k141_30_15 or k141_38_82 | -
Fatty-acid-CoA thioesterase (octadecanoate) | H2O + Stearoyl-CoA (n-C18:0CoA) → CoA + H+ + Octadecanoate (n-C18:0) | cytosol | 3.1.2.2 | k141_27_165 | -
Fatty-acid-CoA ligase (octadecenoate transport via vectoral Co-A coupling) | ATP [cytosol] + CoA [cytosol] + H+ [periplasm] + Octadecenoate (n-C18:1) [periplasm] → AMP [cytosol] + H+ [cytosol] + Octadecenoyl-CoA (n-C18:1CoA) [cytosol] + Diphosphate [cytosol] | several | - | k141_30_15 or k141_38_82 | -
Fatty-acid-CoA thioesterase (octadecenoate) | H2O + Octadecenoyl-CoA (n-C18:1CoA) → CoA + H+ + Octadecenoate (n-C18:1) | cytosol | - | k141_27_165 | -
Fatty-acid-CoA ligase (hexanoate transport via vectoral Co-A coupling) | ATP [cytosol] + CoA [cytosol] + H+ [periplasm] + Hexanoate (n-C6:0) [periplasm] → AMP [cytosol] + H+ [cytosol] + Hexanoyl-CoA (n-C6:0CoA) [cytosol] + Diphosphate [cytosol] | several | - | k141_30_15 or k141_38_82 | -
Fatty-acid-CoA thioesterase (hexanoate) | H2O + Hexanoyl-CoA (n-C6:0CoA) → CoA + H+ + Hexanoate (n-C6:0) | cytosol | - | k141_27_165 | -
Fatty-acid-CoA ligase (octanoate transport via vectoral Co-A coupling) | ATP [cytosol] + CoA [cytosol] + H+ [periplasm] + Octanoate (n-C8:0) [periplasm] → AMP [cytosol] + H+ [cytosol] + Octanoyl-CoA (n-C8:0CoA) [cytosol] + Diphosphate [cytosol] | several | - | k141_30_15 or k141_38_82 | -
Fatty-acid-CoA thioesterase (octanoate) | H2O + Octanoyl-CoA (n-C8:0CoA) → CoA + H+ + Octanoate (n-C8:0) | cytosol | - | k141_27_165 | -
Glucosamine-1-phosphate N-acetyltransferase | Acetyl-CoA + D-Glucosamine 1-phosphate → N-Acetyl-D-glucosamine 1-phosphate + CoA + H+ | cytosol | 2.3.1.157, 2.3.1.4 | k141_45_188 | -
UDP-N-acetylglucosamine diphosphorylase | N-Acetyl-D-glucosamine 1-phosphate + H+ + UTP → Diphosphate + UDP-N-acetyl-D-glucosamine | cytosol | 2.7.7.23 | k141_45_188 | -
UDP-N-acetylglucosamine 1-carboxyvinyltransferase | Phosphoenolpyruvate + UDP-N-acetyl-D-glucosamine → Phosphate + UDP-N-acetyl-3-O-(1-carboxyvinyl)-D-glucosamine | cytosol | 2.5.1.7 | k141_10_21 | -
UDP-N-acetylenolpyruvoylglucosamine reductase | H+ + NADPH + UDP-N-acetyl-3-O-(1-carboxyvinyl)-D-glucosamine → NADP+ + UDP-N-acetylmuramate | cytosol | 1.3.1.98 | k141_27_37 | -
UDP-N-acetylmuramoyl-L-alanine synthetase | L-Alanine + ATP + UDP-N-acetylmuramate → ADP + H+ + Phosphate + UDP-N-acetylmuramoyl-L-alanine | cytosol | 6.3.2.8 | k141_56_12 | -
UDP-N-acetylmuramoyl-L-alanyl-D-glutamate synthetase | ATP + D-Glutamate + UDP-N-acetylmuramoyl-L-alanine → ADP + H+ + Phosphate + UDP-N-acetylmuramoyl-L-alanyl-D-glutamate | cytosol | 6.3.2.9 | k141_56_15 | -
UDP-N-acetylmuramoyl-L-alanyl-D-glutamyl-meso-2,6-diaminopimelate synthetase | Meso-2,6-Diaminoheptanedioate + ATP + UDP-N-acetylmuramoyl-L-alanyl-D-glutamate → ADP + H+ + Phosphate + UDP-N-acetylmuramoyl-L-alanyl-D-gamma-glutamyl-meso-2,6-diaminopimelate | cytosol | 6.3.2.13 | k141_56_15 or k141_56_17 or k141_60_146 | -
UTP-glucose-1-phosphate uridylyltransferase (irreversible) | D-Glucose 1-phosphate + H+ + UTP → Diphosphate + UDPglucose | cytosol | 2.7.7.64, 2.7.7.9 | k141_28_34 or k141_42_65 | -
Glutamine-fructose-6-phosphate transaminase | D-Fructose 6-phosphate + L-Glutamine → D-Glucosamine 6-phosphate + L-Glutamate | cytosol | 2.6.1.16 | k141_52_35 | -
Phosphoglucosamine mutase | D-Glucosamine 1-phosphate ⇌ D-Glucosamine 6-phosphate | cytosol | 5.4.2.10 | k141_52_23 | -
Glutamate racemase | D-Glutamate ⇌ L-Glutamate | cytosol | 5.1.1.3 | k141_26_186 | -
Myo-inositol 1-phosphatase | H2O + 1D-myo-Inositol 1-phosphate → Myo-Inositol + Phosphate | cytosol | 3.1.3.25 | k141_26_84 | -
Undecaprenyl-diphosphatase | H2O + Undecaprenyl diphosphate → H+ + Phosphate + Undecaprenyl phosphate | cytosol | - | k141_28_16 | -
Undecaprenyl-diphosphatase (periplasm) | H2O + Undecaprenyl diphosphate → H+ + Phosphate + Undecaprenyl phosphate | extracellular space | - | k141_28_16 | -
GDP-mannose phyrophosphatase | GDP-D-mannose + H2O → GMP + 2 H+ + D-Mannose 1-phosphate | cytosol | 3.6.1.-, 3.6.1.21 | - | -
Mannose-1-phosphate guanylyltransferase (GDP) | GDP + H+ + D-Mannose 1-phosphate → GDP-D-mannose + Phosphate | cytosol | 2.7.7.22 | k141_38_74 | -

Genes: k141_30_15, k141_64_5, k141_27_9, k141_27_165, k141_38_82, k141_45_188, k141_28_34, k141_42_65, k141_52_35, k141_26_186, k141_38_74, k141_26_84, k141_56_16, k141_52_23, k141_56_15, k141_56_17, k141_60_146, k141_10_21, k141_56_13, k141_56_12, k141_27_37, k141_28_16